A KEGG organism pathway
Organism: Neomoorella thermoacetica DSM 521 (Prokaryotes > Bacteria > Clostridia > Neomoorella)
Derived from the reference map by orthology, which does not show that the pathway is active here.

[Reaction sequence 1]
1. IMP => Xanthosine 5'-phosphate. IMP + NAD+ + H2O <=> Xanthosine 5'-phosphate + NADH + H+ (R01130, EC 1.1.1.205). Catalysed by IMP dehydrogenase: guaB1 (MOTHE_c10680).
2. Xanthosine 5'-phosphate => GMP. ATP + Xanthosine 5'-phosphate + Ammonia <=> AMP + Diphosphate + GMP (R01230, EC 6.3.5.2). Catalysed by GMP synthase (glutamine-hydrolysing): guaA1 (MOTHE_c21590). Alternatively: ATP + Xanthosine 5'-phosphate + L-Glutamine + H2O <=> AMP + Diphosphate + GMP + L-Glutamate (R01231, EC 6.3.5.2). Catalysed by GMP synthase (glutamine-hydrolysing): guaA1.
3. GMP <=> GDP. ATP + GMP <=> ADP + GDP (R00332, EC 2.7.4.8). Catalysed by guanylate kinase: gmk (MOTHE_c21530).
4. GDP <=> GTP. ATP + GDP <=> ADP + GTP (R00330, EC 2.7.4.6). Catalysed by nucleoside-diphosphate kinase: ndk (MOTHE_c01120).

[Reaction sequence 2]
1. UMP <=> UDP. ATP + UMP <=> ADP + UDP (R00158, EC 2.7.4.22). Catalysed by uridylate kinase: pyrH (MOTHE_c09930).
2. UDP <=> UTP. ATP + UDP <=> ADP + UTP (R00156, EC 2.7.4.6). Catalysed by nucleoside-diphosphate kinase: ndk.
3. UTP => CTP. ATP + UTP + Ammonia <=> ADP + Orthophosphate + CTP (R00571, EC 6.3.4.2). Catalysed by CTP synthase: pyrG (MOTHE_c24890). Alternatively: ATP + UTP + L-Glutamine + H2O <=> ADP + Orthophosphate + CTP + L-Glutamate (R00573, EC 6.3.4.2). Catalysed by CTP synthase: pyrG.
4. CTP <=> CDP. ATP + CDP <=> ADP + CTP (R00570, EC 2.7.4.6). Catalysed by nucleoside-diphosphate kinase: ndk.

[Reaction sequence 3 (genes listed for only part of it)]
1. AMP => IMP. Reaction R00181. No gene is listed for this step.
2. IMP => Inosine. IMP + H2O <=> Inosine + Orthophosphate (R01126, EC 3.1.3.5). Catalysed by 5'/3'-nucleotidase: surE (MOTHE_c11090).
3. From the substrate of step 1: AMP => Adenosine. AMP + H2O <=> Adenosine + Orthophosphate (R00183, EC 3.1.3.5). Catalysed by 5'/3'-nucleotidase: surE.
4. Adenosine => Inosine. Adenosine + H2O <=> Inosine + Ammonia (R01560, EC 3.5.4.4). Catalysed by purine-nucleoside/S-methyl-5'-thioadenosine phosphorylase / adenosine deaminase: MOTHE_c08020.
5. Inosine <=> Hypoxanthine. Inosine + Orthophosphate <=> Hypoxanthine + alpha-D-Ribose 1-phosphate (R01863, EC 2.4.2.1). Catalysed by purine-nucleoside/S-methyl-5'-thioadenosine phosphorylase / adenosine deaminase: MOTHE_c08020.
6. Hypoxanthine => Xanthine. Hypoxanthine + NAD+ + H2O <=> Xanthine + NADH + H+ (R01768, EC 1.17.1.4). Catalysed by xanthine dehydrogenase molybdenum-binding subunit: xdhA (MOTHE_c19990); xanthine dehydrogenase FAD-binding subunit: ndhF (MOTHE_c19980); xanthine dehydrogenase iron-sulfur-binding subunit: ndhS1 (MOTHE_c19970).
7. Xanthine => Urate. Xanthine + NAD+ + H2O <=> Urate + NADH + H+ (R02103, EC 1.17.1.4). Catalysed by xanthine dehydrogenase molybdenum-binding subunit: xdhA; xanthine dehydrogenase FAD-binding subunit: ndhF; xanthine dehydrogenase iron-sulfur-binding subunit: ndhS1.

[Reaction sequence 4]
1. IMP => N6-(1,2-Dicarboxyethyl)-AMP. GTP + IMP + L-Aspartate <=> GDP + Orthophosphate + N6-(1,2-Dicarboxyethyl)-AMP (R01135, EC 6.3.4.4). Catalysed by adenylosuccinate synthase: purA (MOTHE_c23840).
2. N6-(1,2-Dicarboxyethyl)-AMP => AMP. N6-(1,2-Dicarboxyethyl)-AMP <=> Fumarate + AMP (R01083, EC 4.3.2.2). Catalysed by adenylosuccinate lyase: purB (MOTHE_c21000).
3. AMP <=> ADP. ATP + AMP <=> 2 ADP (R00127, EC 2.7.4.3). Catalysed by adenylate kinase: adk (MOTHE_c25200).
4. ADP <=> ATP. ATP + NDP <=> ADP + Nucleoside triphosphate (R00331, EC 2.7.4.6). Catalysed by nucleoside-diphosphate kinase: ndk.

[Reaction sequence 5]
1. ADP => dADP. dADP + Thioredoxin disulfide + H2O <=> Thioredoxin + ADP (R02017, EC 1.17.4.1). Catalysed by ribonucleoside-diphosphate reductase alpha chain: nrdZ (MOTHE_c11010).
2. dADP <=> dATP. ATP + dADP <=> ADP + dATP (R01137, EC 2.7.4.6). Catalysed by nucleoside-diphosphate kinase: ndk.
3. New starting compound: GDP => dGDP. dGDP + Thioredoxin disulfide + H2O <=> GDP + Thioredoxin (R02019, EC 1.17.4.1). Catalysed by ribonucleoside-diphosphate reductase alpha chain: nrdZ.
4. dGDP <=> dGTP. ATP + dGDP <=> ADP + dGTP (R01857, EC 2.7.4.6). Catalysed by nucleoside-diphosphate kinase: ndk.
5. New starting compound: CDP => dCDP. dCDP + Thioredoxin disulfide + H2O <=> Thioredoxin + CDP (R02024, EC 1.17.4.1). Catalysed by ribonucleoside-diphosphate reductase alpha chain: nrdZ.
6. dCDP <=> dCTP. ATP + dCDP <=> ADP + dCTP (R02326, EC 2.7.4.6). Catalysed by nucleoside-diphosphate kinase: ndk.
7. New starting compound: UDP <=> dUDP. dUDP + Thioredoxin disulfide + H2O <=> Thioredoxin + UDP (R02018, EC 1.17.4.1). Catalysed by ribonucleoside-diphosphate reductase alpha chain: nrdZ.
8. dUDP <=> dUTP. ATP + dUDP <=> ADP + dUTP (R02331, EC 2.7.4.6). Catalysed by nucleoside-diphosphate kinase: ndk.

[Reaction sequence 6 (genes listed for only part of it)]
1. UDP <=> dUDP. Reaction R02018 (nrdZ), as in step 7 of reaction sequence 5.
2. dUDP <=> dUTP. Reaction R02331 (ndk), as in step 8 of reaction sequence 5.
3. dUTP => dUMP. Reaction R02100. No gene is listed for this step.
4. dUMP => dTMP. 5,10-Methylenetetrahydrofolate + dUMP + NADPH + H+ <=> Tetrahydrofolate + dTMP + NADP+ (R06613, EC 2.1.1.148). Catalysed by thymidylate synthase (FAD): thyX (MOTHE_c25670).
5. dTMP => dTDP. ATP + dTMP <=> ADP + dTDP (R02094, EC 2.7.4.9). Catalysed by dTMP kinase: tmk (MOTHE_c00460).
6. dTDP <=> dTTP. ATP + dTDP <=> ADP + dTTP (R02093, EC 2.7.4.6). Catalysed by nucleoside-diphosphate kinase: ndk.

[Reaction sequence 7 (genes listed for only part of it)]
1. GMP => Guanosine. GMP + H2O <=> Guanosine + Orthophosphate (R01227, EC 3.1.3.5). Catalysed by 5'/3'-nucleotidase: surE.
2. Guanosine <=> Guanine. Guanosine + Orthophosphate <=> Guanine + alpha-D-Ribose 1-phosphate (R02147, EC 2.4.2.1). Catalysed by purine-nucleoside/S-methyl-5'-thioadenosine phosphorylase / adenosine deaminase: MOTHE_c08020.
3. Guanine => Xanthine. Reaction R01676. No gene is listed for this step.
4. Xanthine => Urate. Reaction R02103 (xdhA, ndhF, ndhS1), as in step 7 of reaction sequence 3.

[Further reactions]
* Adenine => Hypoxanthine. Adenine + H2O <=> Hypoxanthine + Ammonia (R01244, EC 3.5.4.2). Catalysed by adenine deaminase: adeC (MOTHE_c03990).
* Hypoxanthine => IMP. IMP + Diphosphate <=> Hypoxanthine + 5-Phospho-alpha-D-ribose 1-diphosphate (R01132, EC 2.4.2.8). Catalysed by hypoxanthine phosphoribosyltransferase: hpt (MOTHE_c21600).
* dGTP => Deoxyguanosine. dGTP + H2O <=> Deoxyguanosine + Triphosphate (R01856, EC 3.1.5.1). Catalysed by dGTPase: dgt (MOTHE_c05720).
* dGMP => Deoxyguanosine. dGMP + H2O <=> Deoxyguanosine + Orthophosphate (R01968, EC 3.1.3.5). Catalysed by 5'/3'-nucleotidase: surE.
* Guanine => GMP. GMP + Diphosphate <=> Guanine + 5-Phospho-alpha-D-ribose 1-diphosphate (R01229, EC 2.4.2.22, 2.4.2.8). Catalysed by hypoxanthine phosphoribosyltransferase: hpt; xanthine phosphoribosyltransferase: xpt (MOTHE_c06600).
* dGMP <=> dGDP. ATP + dGMP <=> ADP + dGDP (R02090, EC 2.7.4.8). Catalysed by guanylate kinase: gmk.
* Cytosine => Uracil. Cytosine + H2O <=> Uracil + Ammonia (R00974, EC 3.5.4.1). Catalysed by cytosine/creatinine deaminase: atzC (MOTHE_c03960).
* Uracil => UMP. UMP + Diphosphate <=> Uracil + 5-Phospho-alpha-D-ribose 1-diphosphate (R00966, EC 2.4.2.9). Catalysed by pyrimidine operon attenuation protein / uracil phosphoribosyltransferase: pyrR (MOTHE_c08240).
* UMP => Uridine. UMP + H2O <=> Uridine + Orthophosphate (R00963, EC 3.1.3.5). Catalysed by 5'/3'-nucleotidase: surE.
* Uridine <=> Uracil. Uridine + Orthophosphate <=> Uracil + alpha-D-Ribose 1-phosphate (R01876, EC 2.4.2.2). Catalysed by pyrimidine-nucleoside phosphorylase: pdp (MOTHE_c23440).
* CMP => Cytidine. CMP + H2O <=> Cytidine + Orthophosphate (R00511, EC 3.1.3.5). Catalysed by 5'/3'-nucleotidase: surE.
* CMP <=> CDP. ATP + CMP <=> ADP + CDP (R00512, EC 2.7.4.25). Catalysed by CMP/dCMP kinase: cmk (MOTHE_c13160).
* Cytidine => Uridine. Cytidine + H2O <=> Uridine + Ammonia (R01878, EC 3.5.4.5). Catalysed by cytidine deaminase: cdd (MOTHE_c05480).
* Cytidine <=> Cytosine. Cytidine + Orthophosphate <=> Cytosine + alpha-D-Ribose 1-phosphate (R02296, EC 2.4.2.2). Catalysed by pyrimidine-nucleoside phosphorylase: pdp.
* dCMP => dUMP. dCMP + H2O <=> dUMP + Ammonia (R01663, EC 3.5.4.12). Catalysed by dCMP deaminase: tadA (MOTHE_c24680).
* dUMP => dUDP. ATP + dUMP <=> ADP + dUDP (R02098, EC 2.7.4.9). Catalysed by dTMP kinase: tmk.
* dUMP => Deoxyuridine. dUMP + H2O <=> Deoxyuridine + Orthophosphate (R02102, EC 3.1.3.5). Catalysed by 5'/3'-nucleotidase: surE.
* dCMP => Deoxycytidine. dCMP + H2O <=> Deoxycytidine + Orthophosphate (R01664, EC 3.1.3.5). Catalysed by 5'/3'-nucleotidase: surE.
* dCMP <=> dCDP. ATP + dCMP <=> ADP + dCDP (R01665, EC 2.7.4.25). Catalysed by CMP/dCMP kinase: cmk.
* Deoxycytidine => Deoxyuridine. Deoxycytidine + H2O <=> Deoxyuridine + Ammonia (R02485, EC 3.5.4.5). Catalysed by cytidine deaminase: cdd.
* dTMP => Thymidine. dTMP + H2O <=> Thymidine + Orthophosphate (R01569, EC 3.1.3.5). Catalysed by 5'/3'-nucleotidase: surE.
* Thymidine <=> Thymine. Thymidine + Orthophosphate <=> Thymine + 2-Deoxy-D-ribose 1-phosphate (R01570, EC 2.4.2.2). Catalysed by pyrimidine-nucleoside phosphorylase: pdp.
* dTTP => dTMP. dTTP + H2O <=> dTMP + Diphosphate (R11323, EC 3.6.1.-). Catalysed by nucleoside triphosphate pyrophosphatase: maf (MOTHE_c04830).
* Adenosine <=> Adenine. Adenosine + Orthophosphate <=> Adenine + alpha-D-Ribose 1-phosphate (R01561, EC 2.4.2.1). Catalysed by purine-nucleoside/S-methyl-5'-thioadenosine phosphorylase / adenosine deaminase: MOTHE_c08020.
* Xanthine => Xanthosine 5'-phosphate. Xanthosine 5'-phosphate + Diphosphate <=> Xanthine + 5-Phospho-alpha-D-ribose 1-diphosphate (R02142, EC 2.4.2.22, 2.4.2.8). Catalysed by hypoxanthine phosphoribosyltransferase: hpt; xanthine phosphoribosyltransferase: xpt.
* Xanthosine 5'-phosphate => Xanthosine. Xanthosine 5'-phosphate + H2O <=> Xanthosine + Orthophosphate (R02719, EC 3.1.3.5). Catalysed by 5'/3'-nucleotidase: surE.
* ATP => dATP. ATP + Formate <=> dATP + CO2 + H2O (R11634, EC 1.1.98.6). Catalysed by ribonucleoside-triphosphate reductase (formate): nrdD (MOTHE_c14390).
* GTP => dGTP. GTP + Formate <=> dGTP + CO2 + H2O (R11633, EC 1.1.98.6). Catalysed by ribonucleoside-triphosphate reductase (formate): nrdD.
* UTP => UMP. UTP + H2O <=> UMP + Diphosphate (R00662, EC 3.6.1.-). Catalysed by nucleoside triphosphate pyrophosphatase: maf.
* UTP => dUTP. UTP + Formate <=> dUTP + CO2 + H2O (R11635, EC 1.1.98.6). Catalysed by ribonucleoside-triphosphate reductase (formate): nrdD.
* CTP => CMP. CTP + H2O <=> CMP + Diphosphate (R00515, EC 3.6.1.-). Catalysed by nucleoside triphosphate pyrophosphatase: maf.
* CTP => dCTP. CTP + Formate <=> dCTP + CO2 + H2O (R11636, EC 1.1.98.6). Catalysed by ribonucleoside-triphosphate reductase (formate): nrdD.
* XTP => Xanthosine 5'-phosphate. XTP + H2O <=> Xanthosine 5'-phosphate + Diphosphate (R02720, EC 3.6.1.66). Catalysed by XTP/dITP diphosphohydrolase: rdgB (MOTHE_c04600).
* dIDP <=> dITP. ATP + dIDP <=> ADP + dITP (R03530, EC 2.7.4.6). Catalysed by nucleoside-diphosphate kinase: ndk.
* dITP => 2'-Deoxyinosine 5'-phosphate. dITP + H2O <=> 2'-Deoxyinosine 5'-phosphate + Diphosphate (R03531, EC 3.6.1.66). Catalysed by XTP/dITP diphosphohydrolase: rdgB.
* 2'-Deoxyinosine 5'-phosphate => Deoxyinosine. 2'-Deoxyinosine 5'-phosphate + H2O <=> Deoxyinosine + Orthophosphate (R12958, EC 3.1.3.5). Catalysed by 5'/3'-nucleotidase: surE.
* IDP <=> ITP. ATP + IDP <=> ADP + ITP (R00722, EC 2.7.4.6). Catalysed by nucleoside-diphosphate kinase: ndk.
* dAMP <=> dADP. ATP + dAMP <=> ADP + dADP (R01547, EC 2.7.4.3). Catalysed by adenylate kinase: adk.
* dAMP => Deoxyadenosine. dAMP + H2O <=> Deoxyadenosine + Orthophosphate (R02088, EC 3.1.3.5). Catalysed by 5'/3'-nucleotidase: surE.

The pathway described above: Nucleotide metabolism - Neomoorella thermoacetica DSM 521
KEGG pathway mtho01232
Class: Pathway map

[Modules complete in this genome]
* Adenine ribonucleotide biosynthesis, IMP => ADP,ATP (M00049)
* Guanine ribonucleotide biosynthesis, IMP => GDP,GTP (M00050)
* Pyrimidine ribonucleotide biosynthesis, UMP => UDP/UTP,CDP/CTP (M00052)
* Adenine ribonucleotide degradation, AMP => Urate (M00958)
